Tyrosine metabolism in Pseudomonas aeruginosa B136 33
Subsystem of AGORA2 Pseudomonas aeruginosa B136 33, a genome-scale metabolic model of Pseudomonas aeruginosa B136 33, version 2.01. It holds 22 reactions and 53 genes.
Reactions are grouped by the subsystem they have in other AGORA2 strains.

1. 3, 4-Dihydroxyphenylethyleneglycol:NAD+ Oxidoreductase (34DHOXPEGOX), EC 1.1.1.1
   3,4-Dihydroxymandelaldehyde + proton + Nicotinamide adenine dinucleotide - reduced <-> 3,4-Dihydroxyphenylethyleneglycol + Nicotinamide adenine dinucleotide  (cytoplasm)
   Genes: G655_RS27415 or G655_RS13720 or G655_RS19540 or WP_015502922.1 or G655_RS15200 or G655_RS28650 or WP_009314468.1 or G655_RS14035

2. 3-Hydroxyphenylacetate,NADH:oxygen oxidoreductase (3-hydroxylating) (3HPHACOX), EC 1.14.13.3
   3-Hydroxyphenylacetate + proton + Nicotinamide adenine dinucleotide - reduced + O2 -> (3,4-dihydroxyphenyl)acetate + Water + Nicotinamide adenine dinucleotide  (cytoplasm)
   Genes: G655_RS13815 or G655_RS04255

3. 3,4-dihydroxyphenylacetate 2,3-dioxygenase (DHPDO), EC 1.13.11.15
   (3,4-dihydroxyphenyl)acetate + O2 -> 5-Carboxymethyl-2-hydroxymuconate semialdehyde + proton  (cytoplasm)
   Genes: G655_RS04110 or G655_RS04110

4. 4 carboxy 2 hydroxymuconate 6 semialdehyde dehydrogenase (4C2HM6SADH), EC 1.1.1.312
   5-Carboxymethyl-2-hydroxymuconate semialdehyde + Water + Nicotinamide adenine dinucleotide -> 5-Carboxymethyl-2-hydroxymuconate + 2 proton + Nicotinamide adenine dinucleotide - reduced  (cytoplasm)
   Genes: G655_RS04115

5. 5 carboxymethyl 2 hydroxymuconate delta isomerase (5CM2HMUDI), EC 5.3.3.10
   5-Carboxymethyl-2-hydroxymuconate <-> 5-Carboxy-2-oxohept-3-enedioate  (cytoplasm)
   Genes: G655_RS04105

6. 5 carboxy 2 oxohept 3 enedioate decarboxylation (5C2O3EDDC), EC 4.1.1.68
   5-Carboxy-2-oxohept-3-enedioate + proton -> 2-Hydroxyhepta-2-4-dienedioate + Carbon dioxide  (cytoplasm)
   Genes: G655_RS04120 or G655_RS04125

7. 2-hydroxyhepta-2,4-diene-1,7-dioate isomerase (HHDDI), EC 4.1.1.68
   2-Hydroxyhepta-2-4-dienedioate <-> 2-Oxohept-3-ene-1,7-dioate  (cytoplasm)
   Genes: G655_RS04125 or G655_RS04120

8. 2-oxo-hept-3-ene-1,7-dioate hydratase (OHEDH), EC 4.2.1.-
   2-Oxohept-3-ene-1,7-dioate + Water -> 2,4-Dihydroxyhept-2-enedioate  (cytoplasm)
   Genes: G655_RS04095 or WP_015502339.1

9. 2,4-dihydroxyhept-2-ene-1,7-dioic acid aldolase (DHEDAA), EC 4.1.2.52
   2,4-Dihydroxyhept-2-enedioate -> Pyruvate + Succinic semialdehyde  (cytoplasm)
   Genes: WP_003093455.1 or G655_RS04090

10. 4-hydroxyphenylacetate,nadh[c]:oxygen oxidoreductase (3-hydroxylating) (4HP34DHPD), EC 1.14.13.3
   4-hydroxyphenylacetate + proton + Nicotinamide adenine dinucleotide - reduced + O2 -> (3,4-dihydroxyphenyl)acetate + Water + Nicotinamide adenine dinucleotide  (cytoplasm)
   Genes: G655_RS04255 or G655_RS13815

11. Gentisate:oxygen 1,2-oxidoreductase (decyclizing) (GNSTOR)
   2,5-dihydroxybenzoate + O2 <-> proton + Maleylpyruvate  (cytoplasm)
   Genes: G655_RS12745 or WP_015502847.1

12. 3-Maleylpyruvate cis-trans-isomerase (MPTI)
   Maleylpyruvate <-> 3-Fumarylpyruvate  (cytoplasm)
   Genes: WP_043541051.1 or WP_003142206.1

13. Arogenate dehydrogenase (NAD+) (L_AROND), EC 1.3.1.43
   L-Arogenate + Nicotinamide adenine dinucleotide <-> Carbon dioxide + Nicotinamide adenine dinucleotide - reduced + L-tyrosine  (cytoplasm)
   Genes: 1280938.3.1841_23.peg

14. Tyrosine Transaminase (TYRTA), EC 2.6.1.1, 2.6.1.5, 2.6.1.57, 2.6.1.9
   2-Oxoglutarate + L-tyrosine <-> 3-(4-hydroxyphenyl)pyruvate + L-glutamate  (cytoplasm)
   Genes: 1280938.3.1840_17.peg or 1280938.3.1848_16.peg or 1280938.3.2509_19.peg or 1280938.3.272_21.peg or 1280938.3.3047_21.peg or 1280938.3.3455_21.peg or 1280938.3.4288_21.peg or 1280938.3.4664_20.peg or 1280938.3.5333_21.peg or 1280938.3.5656_21.peg or 1280938.3.5809_21.peg or 1280938.3.788_21.peg or 1280938.3.825_21.peg

15. 4-Hydroxyphenylpyruvate:Oxygen Oxidoreductase (34HPPOR), EC 1.13.11.27
   3-(4-hydroxyphenyl)pyruvate + O2 -> Carbon dioxide + homogentisate  (cytoplasm)
   Genes: G655_RS01190 or WP_003134288.1 or G655_RS21090 or WP_015502167.1 or WP_015502167.1 or G655_RS21090 or WP_003134288.1 or G655_RS01190

16. Homogentisate:Oxygen 1, 2-Oxidoreductase (Decyclizing) (HGNTOR), EC 1.13.11.5
   homogentisate + O2 -> 4-maleylacetoacetate + proton  (cytoplasm)
   Genes: G655_RS15110 or WP_015503029.1

17. indolepyruvate ferredoxin oxidoreductase (hydroxyphenylpyvurate) (IOR3), EC 1.2.7.8
   3-(4-hydroxyphenyl)pyruvate + Coenzyme A + Oxidized ferredoxin + proton <-> Carbon dioxide + Reduced ferredoxin + 4-Hydroxyphenylacetyl-CoA  (cytoplasm)

18. phenylacetate-CoA ligase (hydroxyphenylacetate) (PACCOAL2r), EC 6.2.1.-
   4-hydroxyphenylacetate + ATP + Coenzyme A <-> AMP + 4-Hydroxyphenylacetyl-CoA + Diphosphate  (cytoplasm)

19. prephenate dehydrogenase (PPND), EC 1.3.1.12
   Nicotinamide adenine dinucleotide + Prephenate -> 3-(4-hydroxyphenyl)pyruvate + Carbon dioxide + Nicotinamide adenine dinucleotide - reduced  (cytoplasm)
   Genes: 1280938.3.1841_23.peg

20. PrephenateNADP+ oxidoreductase(decarboxylating) (PPND2), EC 1.3.1.13
   Nicotinamide adenine dinucleotide phosphate + Prephenate -> 3-(4-hydroxyphenyl)pyruvate + Carbon dioxide + Nicotinamide adenine dinucleotide phosphate - reduced  (cytoplasm)
   Genes: G655_RS09055

21. ATP:[protein]-L-tyrosine O-phosphotransferase (receptor-type) (PTPT)
   ATP + proton + Protein tyrosine <-> Protein Tyrosine Phosphate + ADP  (cytoplasm)
   Genes: WP_003084101.1 or WP_014603707.1 or WP_003130444.1 or WP_003110281.1 or WP_003161880.1 or WP_003083920.1 or WP_003112961.1 or WP_003132751.1

22. Catechol O-Methyltransferase (RE2124C), EC 2.1.1.6
   S-Adenosyl-L-methionine + Tyramine -> N-methyltyraminium + S-Adenosyl-L-homocysteine + proton  (cytoplasm)
   Genes: G655_RS10330